# Nucleotide metabolism - Infirmifilum uzonense
KEGG pathway thf01232
Organism: Infirmifilum uzonense (Prokaryotes > Archaea > Thermoproteota > Infirmifilum)
Genes are placed on KEGG's reference pathway by orthology. The organism may not use every step.
Class: Pathway map

Guanine ribonucleotide biosynthesis, IMP => GDP,GTP (module M00050, partly present):
1. IMP => Xanthosine 5'-phosphate. IMP + NAD+ + H2O <=> Xanthosine 5'-phosphate + NADH + H+ (R01130, EC 1.1.1.205). Catalysed by IMP dehydrogenase: MA03_04415.
2. Xanthosine 5'-phosphate => GMP. ATP + Xanthosine 5'-phosphate + Ammonia <=> AMP + Diphosphate + GMP (R01230, EC 6.3.5.2). Catalysed by GMP synthase (glutamine-hydrolysing): guaA (MA03_04425). Alternatively: ATP + Xanthosine 5'-phosphate + L-Glutamine + H2O <=> AMP + Diphosphate + GMP + L-Glutamate (R01231, EC 6.3.5.2). Catalysed by GMP synthase (glutamine-hydrolysing): guaA.
3. GMP <=> GDP. Reaction R00332. No gene is listed for this step.
4. GDP <=> GTP. Reaction R00330. No gene is listed for this step.

Pyrimidine ribonucleotide biosynthesis, UMP => UDP/UTP,CDP/CTP (module M00052, partly present):
1. UMP <=> UDP. ATP + UMP <=> ADP + UDP (R00158, EC 2.7.4.22). Catalysed by uridylate kinase: MA03_07010.
2. UDP <=> UTP. Reaction R00156. No gene is listed for this step.
3. UTP => CTP. ATP + UTP + Ammonia <=> ADP + Orthophosphate + CTP (R00571, EC 6.3.4.2). Catalysed by CTP synthase: MA03_04040. Alternatively: ATP + UTP + L-Glutamine + H2O <=> ADP + Orthophosphate + CTP + L-Glutamate (R00573, EC 6.3.4.2). Catalysed by CTP synthase: MA03_04040.
4. CTP <=> CDP. Reaction R00570. No gene is listed for this step.

Guanine ribonucleotide degradation, GMP => Urate (module M00959, partly present):
1. GMP => Guanosine. GMP + H2O <=> Guanosine + Orthophosphate (R01227, EC 3.1.3.5, 3.1.3.-). Catalysed by 5'/3'-nucleotidase: MA03_04730; GMP/IMP 5'-nucleotidase: MA03_04055.
2. Guanosine <=> Guanine. Reaction R02147. No gene is listed for this step.
3. Guanine => Xanthine. Guanine + H2O <=> Xanthine + Ammonia (R01676, EC 3.5.4.3). Catalysed by guanine deaminase: MA03_04420.
4. Xanthine => Urate. Reaction R02103 or R02107. No gene is listed for this step.

Further reactions:
- dTMP => dTDP. ATP + dTMP <=> ADP + dTDP (R02094, EC 2.7.4.9). Catalysed by dTMP kinase: MA03_04610.
- IMP => Inosine. IMP + H2O <=> Inosine + Orthophosphate (R01126, EC 3.1.3.5, 3.1.3.-). Catalysed by 5'/3'-nucleotidase: MA03_04730; GMP/IMP 5'-nucleotidase: MA03_04055.
- AMP => Adenosine. AMP + H2O <=> Adenosine + Orthophosphate (R00183, EC 3.1.3.5). Catalysed by 5'/3'-nucleotidase: MA03_04730.
- AMP <=> ADP. ATP + AMP <=> 2 ADP (R00127, EC 2.7.4.3). Catalysed by adenylate kinase: MA03_00550, MA03_01400, MA03_06675; adenylate kinase: MA03_06700.
- dGMP => Deoxyguanosine. dGMP + H2O <=> Deoxyguanosine + Orthophosphate (R01968, EC 3.1.3.5). Catalysed by 5'/3'-nucleotidase: MA03_04730.
- Uracil => UMP. UMP + Diphosphate <=> Uracil + 5-Phospho-alpha-D-ribose 1-diphosphate (R00966, EC 2.4.2.9). Catalysed by uracil phosphoribosyltransferase: MA03_01240.
- UMP => Uridine. UMP + H2O <=> Uridine + Orthophosphate (R00963, EC 3.1.3.5). Catalysed by 5'/3'-nucleotidase: MA03_04730.
- Uridine <=> Uracil. Uridine + Orthophosphate <=> Uracil + alpha-D-Ribose 1-phosphate (R01876, EC 2.4.2.3). Catalysed by uridine phosphorylase: MA03_03330.
- CMP => Cytidine. CMP + H2O <=> Cytidine + Orthophosphate (R00511, EC 3.1.3.5). Catalysed by 5'/3'-nucleotidase: MA03_04730.
- CMP <=> CDP. ATP + CMP <=> ADP + CDP (R00512, EC 2.7.4.25). Catalysed by CMP/dCMP kinase: MA03_05920.
- dUMP => dUDP. ATP + dUMP <=> ADP + dUDP (R02098, EC 2.7.4.9). Catalysed by dTMP kinase: MA03_04610.
- dUMP => Deoxyuridine. dUMP + H2O <=> Deoxyuridine + Orthophosphate (R02102, EC 3.1.3.5). Catalysed by 5'/3'-nucleotidase: MA03_04730.
- dCMP => Deoxycytidine. dCMP + H2O <=> Deoxycytidine + Orthophosphate (R01664, EC 3.1.3.5). Catalysed by 5'/3'-nucleotidase: MA03_04730.
- dCMP <=> dCDP. ATP + dCMP <=> ADP + dCDP (R01665, EC 2.7.4.25). Catalysed by CMP/dCMP kinase: MA03_05920.
- dCTP => dUTP. dCTP + H2O <=> dUTP + Ammonia (R02325, EC 3.5.4.13). Catalysed by dCTP deaminase: MA03_00790.
- dTMP => Thymidine. dTMP + H2O <=> Thymidine + Orthophosphate (R01569, EC 3.1.3.5). Catalysed by 5'/3'-nucleotidase: MA03_04730.
- Xanthosine 5'-phosphate => Xanthosine. Xanthosine 5'-phosphate + H2O <=> Xanthosine + Orthophosphate (R02719, EC 3.1.3.5). Catalysed by 5'/3'-nucleotidase: MA03_04730.
- ATP => ADP. ATP + H2O <=> ADP + Orthophosphate (R00086, EC 3.6.1.15). Catalysed by nucleoside-triphosphatase: MA03_04735.
- ATP => dATP. ATP + Formate <=> dATP + CO2 + H2O (R11634, EC 1.1.98.6). Catalysed by ribonucleoside-triphosphate reductase (formate): MA03_08290.
- GTP => dGTP. GTP + Formate <=> dGTP + CO2 + H2O (R11633, EC 1.1.98.6). Catalysed by ribonucleoside-triphosphate reductase (formate): MA03_08290.
- UTP => dUTP. UTP + Formate <=> dUTP + CO2 + H2O (R11635, EC 1.1.98.6). Catalysed by ribonucleoside-triphosphate reductase (formate): MA03_08290.
- CTP => dCTP. CTP + Formate <=> dCTP + CO2 + H2O (R11636, EC 1.1.98.6). Catalysed by ribonucleoside-triphosphate reductase (formate): MA03_08290.
- XTP => Xanthosine 5'-phosphate. XTP + H2O <=> Xanthosine 5'-phosphate + Diphosphate (R02720, EC 3.6.1.66). Catalysed by XTP/dITP diphosphohydrolase: MA03_05130.
- dITP => 2'-Deoxyinosine 5'-phosphate. dITP + H2O <=> 2'-Deoxyinosine 5'-phosphate + Diphosphate (R03531, EC 3.6.1.66). Catalysed by XTP/dITP diphosphohydrolase: MA03_05130.
- 2'-Deoxyinosine 5'-phosphate => Deoxyinosine. 2'-Deoxyinosine 5'-phosphate + H2O <=> Deoxyinosine + Orthophosphate (R12958, EC 3.1.3.5). Catalysed by 5'/3'-nucleotidase: MA03_04730.
- XTP => XDP. XTP + H2O <=> XDP + Orthophosphate (R12589, EC 3.6.1.73). Catalysed by inosine/xanthosine triphosphatase: MA03_02350.
- ITP => IDP. ITP + H2O <=> IDP + Orthophosphate (R00719, EC 3.6.1.73). Catalysed by inosine/xanthosine triphosphatase: MA03_02350.
- dAMP <=> dADP. ATP + dAMP <=> ADP + dADP (R01547, EC 2.7.4.3). Catalysed by adenylate kinase: MA03_00550, MA03_01400, MA03_06675; adenylate kinase: MA03_06700.
- dAMP => Deoxyadenosine. dAMP + H2O <=> Deoxyadenosine + Orthophosphate (R02088, EC 3.1.3.5). Catalysed by 5'/3'-nucleotidase: MA03_04730.
